Lactobacillus ruminis strain PEL65 (Tjmoutinho/Lactobacillus): Exchange and demand reactions
Organism: Ligilactobacillus ruminis
85 reactions.

Boundary reactions, extracellular, both ways: L-methionine R-oxide; Pb; Glycine; H+; L-alanylglycine; ala-L-Thr-L; ala-L-glu-L; Salicin; Cd2+; GLUM; D-Fructose; Glycerol-3-phosphate; H2O; Cu2+; D-Mannitol; Cys-Gly; NH3; Fe2+; Maltose; Glycerol; Gly-Met; Phosphate; L-Methionine; Zn2+; ala-L-asp-L; Sucrose; Dulcose; Gly-Phe; D-Serine; L-Serine; D-Methionine; N-Acetyl-D-glucosamine; Gly-Cys; Ursin; XAN; Gly-Gln; Allantoin; Riboflavin; Sorbitol; D-Alanine; Cytosine; Mg; D-Mannose; Thiamin; L-Lysine; Gly-Tyr; fe3; Na+; Mn2+; L-Methionine S-oxide; Hg2+; Ala-Leu; gly-asp-L; D-Glucose; TRHL; HYXN; gly-pro-L; Gly-Leu; BIOT; O2; gly-glu-L; Ala-Gln; Uracil; met-L-ala-L; gly-asn-L; K+; Ala-His; CELB; CO2; ocdca; L-Valine; Folate; Menaquinone 7; Spermidine; Sulfate; Ca2+; Heme; Lanosterol; Cl-; Co2+; Cobinamide; L-Tryptophan; PAN; L-Isoleucine.
Boundary reactions, cytosol, both ways: Biomass.